One subsystem of Path2Models BMID000000140565, a genome-scale metabolic model of Yersinia enterocolitica subsp. palearctica serotype O:9 / biotype 3 (strain 105.5R(r)): 14 reactions and 14 genes.
The model assigns no subsystems; reactions are grouped by the KEGG pathway of their KEGG reaction, so a group may be only a fragment of its pathway. Arrows are two-way because the pipeline did not curate directions.

- acetate + L-cysteine zwitterion ⇌ O-acetyl-L-serine zwitterion + hydrogen sulfide in the intracellular. O3-acetyl-L-serine:hydrogen-sulfide 2-amino-2-carboxyethyltransferase (EC 2.5.1.47, 2.5.1.49, 2.5.1.65, 4.2.99.8), encoded by YE105_C1137 or YE105_C2902 or YE105_C2910.
- CoA + O-acetyl-L-serine zwitterion ⇌ acetyl-CoA(4-) + L-serine in the intracellular. acetyl-CoA:L-serine O-acetyltransferase (EC 2.3.1.30), encoded by YE105_C0083.
- O-succinyl-L-homoserinate(1-) + hydrogen sulfide ⇌ homocysteine zwitterion + succinate(2-) in the intracellular. O4-succinyl-L-homoserine:hydrogen sulfide S-(3-amino-3-carboxypropyl)transferase (EC 2.5.1.-, 2.5.1.48, 4.2.99.9), encoded by YE105_C0113.
- CO(2) + ammonioacetaldehyde + succinate(2-) + HSO(3)(-) ⇌ 2-oxoglutarate + taurine + dioxygen in the intracellular. Taurine, 2-oxoglutarate:O2 oxidoreductase (sulfite-forming) (EC 1.14.11.17), encoded by YE105_C3660.
- 3 H2O + 3 NADP(+) + hydrogen sulfide ⇌ 3 H(+) + 3 NADPH + HSO(3)(-) in the intracellular. hydrogen-sulfide:NADP+ oxidoreductase (EC 1.8.1.2, 1.8.2.2), encoded by YE105_C0752 or YE105_C0753.
- H(+) + thioredoxin disulfide + adenosine 3',5'-bisphosphate + HSO(3)(-) ⇌ thioredoxin + 3'-phosphoadenosine-5'-phosphosulfate in the intracellular. adenosine 3',5'-bisphosphate,sulfite:oxidized-thioredoxin oxidoreductase (3'-phosphoadenosine-5'-phosphosulfate -forming) (EC 1.8.4.8), encoded by YE105_C0751.
- H(+) + 3'-phosphoadenosine-5'-phosphosulfate + ADP ⇌ adenosine 5'-phosphosulfate + ATP in the intracellular. ATP:adenylylsulfate 3'-phosphotransferase (EC 2.7.1.25), encoded by YE105_C0744 or YE105_C0420.
- H(+) + ATP + sulfate ⇌ diphosphate(3-) + adenosine 5'-phosphosulfate in the intracellular. ATP:sulfate adenylyltransferase (EC 2.7.7.4), encoded by YE105_C0745 or YE105_C0746.
- H2O + 3'-phosphoadenosine-5'-phosphosulfate ⇌ adenosine 5'-phosphosulfate + phosphate in the intracellular. 3'-Phospho-5'-adenylyl sulfate 3'-phosphohydrolase (EC 3.1.3.7), encoded by YE105_C0420 or YE105_C0744.
- H(+) + sulfate + ADP ⇌ adenosine 5'-phosphosulfate + phosphate in the intracellular. ADP:sulfate adenylyltransferase (EC 2.7.7.5), encoded by YE105_C0745 or YE105_C0746.
- H2O + adenosine 5'-phosphosulfate ⇌ 2 H(+) + AMP + sulfate in the intracellular. Adenylylsulfate sulfohydrolase (EC 3.6.2.1), encoded by YE105_C0745 or YE105_C0746.
- 8 H(+) + 3 reduced ferredoxin + HSO(3)(-) ⇌ 3 oxidized ferredoxin + 3 H2O + hydrogen sulfide in the intracellular. Hydrogen-sulfide:ferredoxin oxidoreductase (EC 1.8.7.1), encoded by YE105_C0752 or YE105_C0753.
- 3 H2O + hydrogen sulfide + an oxidized electron acceptor ⇌ 6 H(+) + AH2 + HSO(3)(-) in the intracellular. hydrogen-sulfide:acceptor oxidoreductase (EC 1.8.99.1), encoded by YE105_C0752 or YE105_C0753.
- CoA + O-succinyl-L-homoserinate(1-) ⇌ L-homoserine zwitterion + succinyl-CoA(5-) in the intracellular. Succinyl-CoA:L-homoserine O-succinyltransferase (EC 2.3.1.46), encoded by YE105_C3598.

Genes: YE105_C0745, YE105_C0746, YE105_C0744, YE105_C0420, YE105_C0113, YE105_C1137, YE105_C2902, YE105_C2910, YE105_C0083, YE105_C3598, YE105_C3660, YE105_C0751, YE105_C0752, YE105_C0753

Subsystem: Sulfur metabolism